Reactions with no subsystem in an organism that the file does not name (part 5 of 6)
Subsystem of ecMouseGEM (ecModels, model), a genome-scale metabolic model of an organism that the file does not name. It holds 3021 reactions and 3011 genes.

- → prot_Q8R3H7 in the cytosol. prot_Q8R3H7_exchange, encoded by Hs2st1.
- → prot_Q8R3I2 in the cytosol. prot_Q8R3I2_exchange, encoded by Lpcat4.
- → prot_Q8R3I9 in the cytosol. prot_Q8R3I9_exchange, encoded by B3gnt8.
- → prot_Q8R3L8 in the cytosol. prot_Q8R3L8_exchange, encoded by Cdk8.
- → prot_Q8R3P0 in the cytosol. prot_Q8R3P0_exchange, encoded by Aspa.
- → prot_Q8R3U1 in the cytosol. prot_Q8R3U1_exchange, encoded by Plaat3.
- → prot_Q8R429 in the cytosol. prot_Q8R429_exchange, encoded by Atp2a1.
- → prot_Q8R480 in the cytosol. prot_Q8R480_exchange, encoded by Nup85.
- → prot_Q8R4G6 in the cytosol. prot_Q8R4G6_exchange, encoded by Mgat5.
- → prot_Q8R4H4 in the cytosol. prot_Q8R4H4_exchange, encoded by Cpa5.
- → prot_Q8R4H7 in the cytosol. prot_Q8R4H7_exchange, encoded by Nags.
- → prot_Q8R4K2 in the cytosol. prot_Q8R4K2_exchange, encoded by Irak4.
- → prot_Q8R4N0 in the cytosol. prot_Q8R4N0_exchange, encoded by Clybl.
- → prot_Q8R4R6 in the cytosol. prot_Q8R4R6_exchange, encoded by Nup35.
- → prot_Q8R4V2 in the cytosol. prot_Q8R4V2_exchange, encoded by Dusp15.
- → prot_Q8R4X1 in the cytosol. prot_Q8R4X1_exchange, encoded by Acer1.
- → prot_Q8R516 in the cytosol. prot_Q8R516_exchange, encoded by Mib2.
- → prot_Q8R519 in the cytosol. prot_Q8R519_exchange, encoded by Acmsd.
- → prot_Q8R5A0 in the cytosol. prot_Q8R5A0_exchange, encoded by Smyd2.
- → prot_Q8R5F3 in the cytosol. prot_Q8R5F3_exchange, encoded by Oard1.
- → prot_Q8R5H1 in the cytosol. prot_Q8R5H1_exchange, encoded by Usp15.
- → prot_Q8R5I6 in the cytosol. prot_Q8R5I6_exchange, encoded by Gstm4.
- → prot_Q8R5K2 in the cytosol. prot_Q8R5K2_exchange, encoded by Usp33.
- → prot_Q8VBT2 in the cytosol. prot_Q8VBT2_exchange, encoded by Sds.
- → prot_Q8VBW1 in the cytosol. prot_Q8VBW1_exchange, encoded by Slc6a8.
- → prot_Q8VBW6 in the cytosol. prot_Q8VBW6_exchange, encoded by Nae1.
- → prot_Q8VBY2 in the cytosol. prot_Q8VBY2_exchange, encoded by Camkk1.
- → prot_Q8VC12 in the cytosol. prot_Q8VC12_exchange, encoded by Uroc1.
- → prot_Q8VC19 in the cytosol. prot_Q8VC19_exchange, encoded by Alas1.
- → prot_Q8VC30 in the cytosol. prot_Q8VC30_exchange, encoded by Tkfc.
- → prot_Q8VC34 in the cytosol. prot_Q8VC34_exchange, encoded by Rpap2.
- → prot_Q8VC56 in the cytosol. prot_Q8VC56_exchange, encoded by Rnf8.
- → prot_Q8VC60 in the cytosol. prot_Q8VC60_exchange, encoded by Glb1l.
- → prot_Q8VC90 in the cytosol. prot_Q8VC90_exchange, encoded by Zdhhc12.
- → prot_Q8VC97 in the cytosol. prot_Q8VC97_exchange, encoded by Upb1.
- → prot_Q8VCB1 in the cytosol. prot_Q8VCB1_exchange, encoded by Ndc1.
- → prot_Q8VCB3 in the cytosol. prot_Q8VCB3_exchange, encoded by Gys2.
- → prot_Q8VCC1 in the cytosol. prot_Q8VCC1_exchange, encoded by Hpgd.
- → prot_Q8VCE6 in the cytosol. prot_Q8VCE6_exchange, encoded by Nt5m.
- → prot_Q8VCF1 in the cytosol. prot_Q8VCF1_exchange, encoded by Cant1.
- → prot_Q8VCH0 in the cytosol. prot_Q8VCH0_exchange, encoded by Acaa1b.
- → prot_Q8VCH6 in the cytosol. prot_Q8VCH6_exchange, encoded by Dhcr24.
- → prot_Q8VCH7 in the cytosol. prot_Q8VCH7_exchange, encoded by Rdh10.
- → prot_Q8VCM4 in the cytosol. prot_Q8VCM4_exchange, encoded by Lipt1.
- → prot_Q8VCM5 in the cytosol. prot_Q8VCM5_exchange, encoded by Mul1.
- → prot_Q8VCN5 in the cytosol. prot_Q8VCN5_exchange, encoded by Cth.
- → prot_Q8VCP8 in the cytosol. prot_Q8VCP8_exchange, encoded by Ak6.
- → prot_Q8VCQ6 in the cytosol. prot_Q8VCQ6_exchange, encoded by Sgms1.
- → prot_Q8VCR8 in the cytosol. prot_Q8VCR8_exchange, encoded by Mylk2.
- → prot_Q8VCS0 in the cytosol. prot_Q8VCS0_exchange, encoded by Pglyrp2.
- → prot_Q8VCS3 in the cytosol. prot_Q8VCS3_exchange, encoded by Fam20b.
- → prot_Q8VCT3 in the cytosol. prot_Q8VCT3_exchange, encoded by Rnpep.
- → prot_Q8VCT4 in the cytosol. prot_Q8VCT4_exchange, encoded by Ces1d.
- → prot_Q8VCT9 in the cytosol. prot_Q8VCT9_exchange, encoded by Tesk2.
- → prot_Q8VCU1 in the cytosol. prot_Q8VCU1_exchange, encoded by Ces3b.
- → prot_Q8VCW8 in the cytosol. prot_Q8VCW8_exchange, encoded by Acsf2.
- → prot_Q8VCX1 in the cytosol. prot_Q8VCX1_exchange, encoded by Akr1d1.
- → prot_Q8VCY8 in the cytosol. prot_Q8VCY8_exchange, encoded by Plppr2.
- → prot_Q8VCZ9 in the cytosol. prot_Q8VCZ9_exchange, encoded by Prodh2.
- → prot_Q8VD53 in the cytosol. prot_Q8VD53_exchange, encoded by Acer2.
- → prot_Q8VD65 in the cytosol. prot_Q8VD65_exchange, encoded by Pik3r4.
- → prot_Q8VDB2 in the cytosol. prot_Q8VDB2_exchange, encoded by Alg12.
- → prot_Q8VDF2 in the cytosol. prot_Q8VDF2_exchange, encoded by Uhrf1.
- → prot_Q8VDF3 in the cytosol. prot_Q8VDF3_exchange, encoded by Dapk2.
- → prot_Q8VDG5 in the cytosol. prot_Q8VDG5_exchange, encoded by Ppcs.
- → prot_Q8VDG6 in the cytosol. prot_Q8VDG6_exchange, encoded by Map3k21.
- → prot_Q8VDG7 in the cytosol. prot_Q8VDG7_exchange, encoded by Pafah2.
- → prot_Q8VDI9 in the cytosol. prot_Q8VDI9_exchange, encoded by Alg9.
- → prot_Q8VDL4 in the cytosol. prot_Q8VDL4_exchange, encoded by Adpgk.
- → prot_Q8VDN2 in the cytosol. prot_Q8VDN2_exchange, encoded by Atp1a1.
- → prot_Q8VDP6 in the cytosol. prot_Q8VDP6_exchange, encoded by Cdipt.
- → prot_Q8VDQ8 in the cytosol. prot_Q8VDQ8_exchange, encoded by Sirt2.
- → prot_Q8VDR7 in the cytosol. prot_Q8VDR7_exchange, encoded by Tgds.
- → prot_Q8VDU5 in the cytosol. prot_Q8VDU5_exchange, encoded by Snrk.
- → prot_Q8VDW4 in the cytosol. prot_Q8VDW4_exchange, encoded by Ube2w.
- → prot_Q8VDZ4 in the cytosol. prot_Q8VDZ4_exchange, encoded by Zdhhc5.
- → prot_Q8VE01 in the cytosol. prot_Q8VE01_exchange, encoded by Dusp18.
- → prot_Q8VE10 in the cytosol. prot_Q8VE10_exchange, encoded by Naa40.
- → prot_Q8VE11 in the cytosol. prot_Q8VE11_exchange, encoded by Mtmr6.
- → prot_Q8VEB4 in the cytosol. prot_Q8VEB4_exchange, encoded by Pla2g15.
- → prot_Q8VEE0 in the cytosol. prot_Q8VEE0_exchange, encoded by Rpe.
- → prot_Q8VEI3 in the cytosol. prot_Q8VEI3_exchange, encoded by Hyal3.
- → prot_Q8VEL2 in the cytosol. prot_Q8VEL2_exchange, encoded by Mtmr14.
- → prot_Q8VEM1 in the cytosol. prot_Q8VEM1_exchange, encoded by Rnf130.
- → prot_Q8VHB5 in the cytosol. prot_Q8VHB5_exchange, encoded by Car9.
- → prot_Q8VHG0 in the cytosol. prot_Q8VHG0_exchange, encoded by Fmo4.
- → prot_Q8VHH7 in the cytosol. prot_Q8VHH7_exchange, encoded by Adcy3.
- → prot_Q8VHJ5 in the cytosol. prot_Q8VHJ5_exchange, encoded by Mark1.
- → prot_Q8VHL1 in the cytosol. prot_Q8VHL1_exchange, encoded by Setd7.
- → prot_Q8VHQ9 in the cytosol. prot_Q8VHQ9_exchange, encoded by Acot11.
- → prot_Q8VI16 in the cytosol. prot_Q8VI16_exchange, encoded by B3gnt9.
- → prot_Q8VI33 in the cytosol. prot_Q8VI33_exchange, encoded by Taf9.
- → prot_Q8VI38 in the cytosol. prot_Q8VI38_exchange, encoded by Gbgt1.
- → prot_Q8VI47 in the cytosol. prot_Q8VI47_exchange, encoded by Abcc2.
- → prot_Q8VIB3 in the cytosol. prot_Q8VIB3_exchange, encoded by St3gal6.
- → prot_Q91UZ5 in the cytosol. prot_Q91UZ5_exchange, encoded by Impa2.
- → prot_Q91V01 in the cytosol. prot_Q91V01_exchange, encoded by Lpcat3.
- → prot_Q91V12 in the cytosol. prot_Q91V12_exchange, encoded by Acot7.
- → prot_Q91V17 in the cytosol. prot_Q91V17_exchange, encoded by Znrf1.
- → prot_Q91V79 in the cytosol. prot_Q91V79_exchange, encoded by Fitm1.
- → prot_Q91V92 in the cytosol. prot_Q91V92_exchange, encoded by Acly.
- → prot_Q91VA0 in the cytosol. prot_Q91VA0_exchange, encoded by Acsm1.
- → prot_Q91VB2 in the cytosol. prot_Q91VB2_exchange, encoded by Camk1g.
- → prot_Q91VB4 in the cytosol. prot_Q91VB4_exchange, encoded by Hps3.
- → prot_Q91VD9 in the cytosol. prot_Q91VD9_exchange, encoded by Ndufs1.
- → prot_Q91VE0 in the cytosol. prot_Q91VE0_exchange, encoded by Slc27a4.
- → prot_Q91VF2 in the cytosol. prot_Q91VF2_exchange, encoded by Hnmt.
- → prot_Q91VJ4 in the cytosol. prot_Q91VJ4_exchange, encoded by Stk38.
- → prot_Q91VM9 in the cytosol. prot_Q91VM9_exchange, encoded by Ppa2.
- → prot_Q91VR2 in the cytosol. prot_Q91VR2_exchange, encoded by Atp5c1.
- → prot_Q91VS7 in the cytosol. prot_Q91VS7_exchange, encoded by Mgst1.
- → prot_Q91VT4 in the cytosol. prot_Q91VT4_exchange, encoded by Cbr4.
- → prot_Q91W29 in the cytosol. prot_Q91W29_exchange, encoded by Cox4i2.
- → prot_Q91W36 in the cytosol. prot_Q91W36_exchange, encoded by Usp3.
- → prot_Q91W43 in the cytosol. prot_Q91W43_exchange, encoded by Gldc.
- → prot_Q91W63 in the cytosol. prot_Q91W63_exchange, encoded by Nmrk1.
- → prot_Q91W82 in the cytosol. prot_Q91W82_exchange, encoded by Ube2e2.
- → prot_Q91W89 in the cytosol. prot_Q91W89_exchange, encoded by Man2c1.
- → prot_Q91W97 in the cytosol. prot_Q91W97_exchange, encoded by Hkdc1.
- → prot_Q91WB2 in the cytosol. prot_Q91WB2_exchange, encoded by Plpp7.
- → prot_Q91WC3 in the cytosol. prot_Q91WC3_exchange, encoded by Acsl6.
- → prot_Q91WC9 in the cytosol. prot_Q91WC9_exchange, encoded by Daglb.
- → prot_Q91WD1 in the cytosol. prot_Q91WD1_exchange, encoded by Polr3d.
- → prot_Q91WD5 in the cytosol. prot_Q91WD5_exchange, encoded by Ndufs2.
- → prot_Q91WF3 in the cytosol. prot_Q91WF3_exchange, encoded by Adcy4.
- → prot_Q91WF7 in the cytosol. prot_Q91WF7_exchange, encoded by Fig4.
- → prot_Q91WG5 in the cytosol. prot_Q91WG5_exchange, encoded by Prkag2.
- → prot_Q91WG7 in the cytosol. prot_Q91WG7_exchange, encoded by Dgkg.
- → prot_Q91WG8 in the cytosol. prot_Q91WG8_exchange, encoded by Gne.
- → prot_Q91WK5 in the cytosol. prot_Q91WK5_exchange, encoded by Gcsh.
- → prot_Q91WL5 in the cytosol. prot_Q91WL5_exchange, encoded by Cyp4a12a.
- → prot_Q91WL8 in the cytosol. prot_Q91WL8_exchange, encoded by Wwox.
- → prot_Q91WN4 in the cytosol. prot_Q91WN4_exchange, encoded by Kmo.
- → prot_Q91WQ3 in the cytosol. prot_Q91WQ3_exchange, encoded by Yars.
- → prot_Q91WR8 in the cytosol. prot_Q91WR8_exchange, encoded by Gpx6.
- → prot_Q91WS4 in the cytosol. prot_Q91WS4_exchange, encoded by Bhmt2.
- → prot_Q91WT9 in the cytosol. prot_Q91WT9_exchange, encoded by Cbs.
- → prot_Q91WU5 in the cytosol. prot_Q91WU5_exchange, encoded by As3mt.
- → prot_Q91WU6 in the cytosol. prot_Q91WU6_exchange, encoded by Zdhhc7.
- → prot_Q91WV7 in the cytosol. prot_Q91WV7_exchange, encoded by Slc3a1.
- → prot_Q91WW7 in the cytosol. prot_Q91WW7_exchange, encoded by Pnpla3.
- → prot_Q91X34 in the cytosol. prot_Q91X34_exchange, encoded by Baat.
- → prot_Q91X52 in the cytosol. prot_Q91X52_exchange, encoded by Dcxr.
- → prot_Q91X83 in the cytosol. prot_Q91X83_exchange, encoded by Mat1a.
- → prot_Q91X88 in the cytosol. prot_Q91X88_exchange, encoded by Pomgnt1.
- → prot_Q91X91 in the cytosol. prot_Q91X91_exchange, encoded by Qprt.
- → prot_Q91XA9 in the cytosol. prot_Q91XA9_exchange, encoded by Chia1.
- → prot_Q91XB0 in the cytosol. prot_Q91XB0_exchange, encoded by Trex1.
- → prot_Q91XD4 in the cytosol. prot_Q91XD4_exchange, encoded by Ftcd.
- → prot_Q91XE0 in the cytosol. prot_Q91XE0_exchange, encoded by Glyat.
- → prot_Q91XE4 in the cytosol. prot_Q91XE4_exchange, encoded by Acy3.
- → prot_Q91XF0 in the cytosol. prot_Q91XF0_exchange, encoded by Pnpo.
- → prot_Q91XF4 in the cytosol. prot_Q91XF4_exchange, encoded by Rnf167.
- → prot_Q91XL3 in the cytosol. prot_Q91XL3_exchange, encoded by Uxs1.
- → prot_Q91XQ5 in the cytosol. prot_Q91XQ5_exchange, encoded by Chst15.
- → prot_Q91XU3 in the cytosol. prot_Q91XU3_exchange, encoded by Pip4k2c.
- → prot_Q91Y74 in the cytosol. prot_Q91Y74_exchange, encoded by St3gal4.
- → prot_Q91Y86 in the cytosol. prot_Q91Y86_exchange, encoded by Mapk8.
- → prot_Q91Y97 in the cytosol. prot_Q91Y97_exchange, encoded by Aldob.
- → prot_Q91YA2 in the cytosol. prot_Q91YA2_exchange, encoded by Pskh1.
- → prot_Q91YD4 in the cytosol. prot_Q91YD4_exchange, encoded by Trpm2.
- → prot_Q91YE9 in the cytosol. prot_Q91YE9_exchange, encoded by Nt5c1b.
- → prot_Q91YI0 in the cytosol. prot_Q91YI0_exchange, encoded by Asl.
- → prot_Q91YI6 in the cytosol. prot_Q91YI6_exchange, encoded by Tent2.
- → prot_Q91YL2 in the cytosol. prot_Q91YL2_exchange, encoded by Rnf126.
- → prot_Q91YL3 in the cytosol. prot_Q91YL3_exchange, encoded by Uckl1.
- → prot_Q91YN5 in the cytosol. prot_Q91YN5_exchange, encoded by Uap1.
- → prot_Q91YP0 in the cytosol. prot_Q91YP0_exchange, encoded by L2hgdh.
- → prot_Q91YP1 in the cytosol. prot_Q91YP1_exchange, encoded by Bcdin3d.
- → prot_Q91YP2 in the cytosol. prot_Q91YP2_exchange, encoded by Nln.
- → prot_Q91YP3 in the cytosol. prot_Q91YP3_exchange, encoded by Dera.
- → prot_Q91YQ5 in the cytosol. prot_Q91YQ5_exchange, encoded by Rpn1.
- → prot_Q91YR5 in the cytosol. prot_Q91YR5_exchange, encoded by EEF1AKNMT [unknown_3].
- → prot_Q91YR9 in the cytosol. prot_Q91YR9_exchange, encoded by Ptgr1.
- → prot_Q91YS8 in the cytosol. prot_Q91YS8_exchange, encoded by Camk1.
- → prot_Q91YT0 in the cytosol. prot_Q91YT0_exchange, encoded by Ndufv1.
- → prot_Q91YT2 in the cytosol. prot_Q91YT2_exchange, encoded by Rnf185.
- → prot_Q91YX5 in the cytosol. prot_Q91YX5_exchange, encoded by Lpgat1.
- → prot_Q91YY2 in the cytosol. prot_Q91YY2_exchange, encoded by B4galt3.
- → prot_Q91Z46 in the cytosol. prot_Q91Z46_exchange, encoded by Dusp7.
- → prot_Q91Z53 in the cytosol. prot_Q91Z53_exchange, encoded by Grhpr.
- → prot_Q91Z92 in the cytosol. prot_Q91Z92_exchange, encoded by B3galt6.
- → prot_Q91Z96 in the cytosol. prot_Q91Z96_exchange, encoded by Bmp2k.
- → prot_Q91ZA3 in the cytosol. prot_Q91ZA3_exchange, encoded by Pcca.
- → prot_Q91ZE0 in the cytosol. prot_Q91ZE0_exchange, encoded by Tmlhe.
- → prot_Q91ZI8 in the cytosol. prot_Q91ZI8_exchange, encoded by Dio3.
- → prot_Q91ZJ5 in the cytosol. prot_Q91ZJ5_exchange, encoded by Ugp2.
- → prot_Q91ZJ9 in the cytosol. prot_Q91ZJ9_exchange, encoded by Hyal1.
- → prot_Q91ZP3 in the cytosol. prot_Q91ZP3_exchange, encoded by Lpin1.
- → prot_Q91ZQ1 in the cytosol. prot_Q91ZQ1_exchange, encoded by Pde6c.
- → prot_Q91ZQ5 in the cytosol. prot_Q91ZQ5_exchange, encoded by Rpe65.
- → prot_Q91ZR4 in the cytosol. prot_Q91ZR4_exchange, encoded by Nek8.
- → prot_Q91ZV4 in the cytosol. prot_Q91ZV4_exchange, encoded by Mogat1.
- → prot_Q920E5 in the cytosol. prot_Q920E5_exchange, encoded by Fdps.
- → prot_Q920L1 in the cytosol. prot_Q920L1_exchange, encoded by Fads1.
- → prot_Q920L5 in the cytosol. prot_Q920L5_exchange, encoded by Elovl6.
- → prot_Q920N2 in the cytosol. prot_Q920N2_exchange, encoded by Hlcs.
- → prot_Q920P5 in the cytosol. prot_Q920P5_exchange, encoded by Ak5.
- → prot_Q921D9 in the cytosol. prot_Q921D9_exchange, encoded by Grhl1.
- → prot_Q921G7 in the cytosol. prot_Q921G7_exchange, encoded by Etfdh.
- → prot_Q921H8 in the cytosol. prot_Q921H8_exchange, encoded by Acaa1a.
- → prot_Q921J4 in the cytosol. prot_Q921J4_exchange, encoded by Ube2s.
- → prot_Q921L7 in the cytosol. prot_Q921L7_exchange, encoded by Hemk1.
- → prot_Q921L8 in the cytosol. prot_Q921L8_exchange, encoded by Galnt11.
- → prot_Q921Q3 in the cytosol. prot_Q921Q3_exchange, encoded by Alg1.
- → prot_Q921V5 in the cytosol. prot_Q921V5_exchange, encoded by Mgat2.
- → prot_Q921X6 in the cytosol. prot_Q921X6_exchange, encoded by Polr3f.
- → prot_Q921X9 in the cytosol. prot_Q921X9_exchange, encoded by Pdia5.
- → prot_Q922B1 in the cytosol. prot_Q922B1_exchange, encoded by Macrod1.
- → prot_Q922B2 in the cytosol. prot_Q922B2_exchange, encoded by Dars.
- → prot_Q922B6 in the cytosol. prot_Q922B6_exchange, encoded by Traf7.
- → prot_Q922D8 in the cytosol. prot_Q922D8_exchange, encoded by Mthfd1.
- → prot_Q922E4 in the cytosol. prot_Q922E4_exchange, encoded by Pcyt2.
- → prot_Q922H1 in the cytosol. prot_Q922H1_exchange, encoded by Prmt3.
- → prot_Q922H2 in the cytosol. prot_Q922H2_exchange, encoded by Pdk3.
- → prot_Q922H4 in the cytosol. prot_Q922H4_exchange, encoded by Gmppa.
- → prot_Q922J9 in the cytosol. prot_Q922J9_exchange, encoded by Far1.
- → prot_Q922K7 in the cytosol. prot_Q922K7_exchange, encoded by Nop2.
- → prot_Q922K9 in the cytosol. prot_Q922K9_exchange, encoded by Frk.
- → prot_Q922Q2 in the cytosol. prot_Q922Q2_exchange, encoded by Riok1.
- → prot_Q922Q4 in the cytosol. prot_Q922Q4_exchange, encoded by Pycr2.
- → prot_Q922R0 in the cytosol. prot_Q922R0_exchange, encoded by Prkx.
- → prot_Q922R8 in the cytosol. prot_Q922R8_exchange, encoded by Pdia6.
- → prot_Q922S4 in the cytosol. prot_Q922S4_exchange, encoded by Pde2a.
- → prot_Q922W5 in the cytosol. prot_Q922W5_exchange, encoded by Pycr1.
- → prot_Q922X9 in the cytosol. prot_Q922X9_exchange, encoded by Prmt7.
- → prot_Q922Y0 in the cytosol. prot_Q922Y0_exchange, encoded by Dyrk3.
- → prot_Q922Z0 in the cytosol. prot_Q922Z0_exchange, encoded by Ddo.
- → prot_Q923B0 in the cytosol. prot_Q923B0_exchange, encoded by Ggact.
- → prot_Q923D2 in the cytosol. prot_Q923D2_exchange, encoded by Blvrb.
- → prot_Q923E4 in the cytosol. prot_Q923E4_exchange, encoded by Sirt1.
- → prot_Q923G2 in the cytosol. prot_Q923G2_exchange, encoded by Polr2h.
- → prot_Q923J1 in the cytosol. prot_Q923J1_exchange, encoded by Trpm7.
- → prot_Q923S6 in the cytosol. prot_Q923S6_exchange, encoded by Neurl1a.
- → prot_Q923T9 in the cytosol. prot_Q923T9_exchange, encoded by Camk2g.
- → prot_Q923W1 in the cytosol. prot_Q923W1_exchange, encoded by Tgs1.
- → prot_Q924M7 in the cytosol. prot_Q924M7_exchange, encoded by Mpi.
- → prot_Q924T7 in the cytosol. prot_Q924T7_exchange, encoded by Rnf31.
- → prot_Q924X2 in the cytosol. prot_Q924X2_exchange, encoded by Cpt1b.
- → prot_Q924X7 in the cytosol. prot_Q924X7_exchange, encoded by Stk33.
- → prot_Q924Y0 in the cytosol. prot_Q924Y0_exchange, encoded by Bbox1.
- → prot_Q924Z4 in the cytosol. prot_Q924Z4_exchange, encoded by Cers2.
- → prot_Q925F3 in the cytosol. prot_Q925F3_exchange, encoded by Rnf144a.
- → prot_Q925G2 in the cytosol. prot_Q925G2_exchange, encoded by Cybrd1.
- → prot_Q925J9 in the cytosol. prot_Q925J9_exchange, encoded by Med1.
- → prot_Q925K9 in the cytosol. prot_Q925K9_exchange, encoded by Tssk6.
- → prot_Q93092 in the cytosol. prot_Q93092_exchange, encoded by Taldo1.
- → prot_Q969T4 in the cytosol. prot_Q969T4_exchange, encoded by UBE2E3 [unknown_4].
- → prot_Q99J25 in the cytosol. prot_Q99J25_exchange, encoded by Mrm1.
- → prot_Q99J27 in the cytosol. prot_Q99J27_exchange, encoded by Slc33a1.
- → prot_Q99J39 in the cytosol. prot_Q99J39_exchange, encoded by Mlycd.
- → prot_Q99J77 in the cytosol. prot_Q99J77_exchange, encoded by Nans.
- → prot_Q99J95 in the cytosol. prot_Q99J95_exchange, encoded by Cdk9.
- → prot_Q99J99 in the cytosol. prot_Q99J99_exchange, encoded by Mpst.
- → prot_Q99JF5 in the cytosol. prot_Q99JF5_exchange, encoded by Mvd.
- → prot_Q99JP0 in the cytosol. prot_Q99JP0_exchange, encoded by Map4k3.
- → prot_Q99JP7 in the cytosol. prot_Q99JP7_exchange, encoded by Ggt7.
- → prot_Q99JR6 in the cytosol. prot_Q99JR6_exchange, encoded by Nmnat3.
- → prot_Q99JT2 in the cytosol. prot_Q99JT2_exchange, encoded by Stk26.
- → prot_Q99JT9 in the cytosol. prot_Q99JT9_exchange, encoded by Adi1.
- → prot_Q99JW2 in the cytosol. prot_Q99JW2_exchange, encoded by Acy1.
- → prot_Q99JY0 in the cytosol. prot_Q99JY0_exchange, encoded by Hadhb.
- → prot_Q99JY8 in the cytosol. prot_Q99JY8_exchange, encoded by Plpp3.
- → prot_Q99K46 in the cytosol. prot_Q99K46_exchange, encoded by Usp11.
- → prot_Q99K67 in the cytosol. prot_Q99K67_exchange, encoded by Aass.
- → prot_Q99K82 in the cytosol. prot_Q99K82_exchange, encoded by Smox.
- → prot_Q99K85 in the cytosol. prot_Q99K85_exchange, encoded by Psat1.
- → prot_Q99KB8 in the cytosol. prot_Q99KB8_exchange, encoded by Hagh.
- → prot_Q99KE1 in the cytosol. prot_Q99KE1_exchange, encoded by Me2.
- → prot_Q99KH8 in the cytosol. prot_Q99KH8_exchange, encoded by Stk24.
- → prot_Q99KI0 in the cytosol. prot_Q99KI0_exchange, encoded by Aco2.
- → prot_Q99KK2 in the cytosol. prot_Q99KK2_exchange, encoded by Cmas.
- → prot_Q99KP3 in the cytosol. prot_Q99KP3_exchange, encoded by Cryl1.
- → prot_Q99KQ4 in the cytosol. prot_Q99KQ4_exchange, encoded by Nampt.
- → prot_Q99KR7 in the cytosol. prot_Q99KR7_exchange, encoded by Ppif.
- → prot_Q99KR8 in the cytosol. prot_Q99KR8_exchange, encoded by Fuca2.
- → prot_Q99KS6 in the cytosol. prot_Q99KS6_exchange, encoded by Adprm.
- → prot_Q99KU1 in the cytosol. prot_Q99KU1_exchange, encoded by Dhdds.
- → prot_Q99KY4 in the cytosol. prot_Q99KY4_exchange, encoded by Gak.
- → prot_Q99L13 in the cytosol. prot_Q99L13_exchange, encoded by Hibadh.
- → prot_Q99L27 in the cytosol. prot_Q99L27_exchange, encoded by Gmpr2.
- → prot_Q99L43 in the cytosol. prot_Q99L43_exchange, encoded by Cds2.
- → prot_Q99LB2 in the cytosol. prot_Q99LB2_exchange, encoded by Dhrs4.
- → prot_Q99LB6 in the cytosol. prot_Q99LB6_exchange, encoded by Mat2b.
- → prot_Q99LB7 in the cytosol. prot_Q99LB7_exchange, encoded by Sardh.
- → prot_Q99LC3 in the cytosol. prot_Q99LC3_exchange, encoded by Ndufa10.
- → prot_Q99LC5 in the cytosol. prot_Q99LC5_exchange, encoded by Etfa.
- → prot_Q99LD8 in the cytosol. prot_Q99LD8_exchange, encoded by Ddah2.
- → prot_Q99LG0 in the cytosol. prot_Q99LG0_exchange, encoded by Usp16.
- → prot_Q99LH2 in the cytosol. prot_Q99LH2_exchange, encoded by Ptdss1.
- → prot_Q99LJ1 in the cytosol. prot_Q99LJ1_exchange, encoded by Fuca1.
- → prot_Q99LJ6 in the cytosol. prot_Q99LJ6_exchange, encoded by Gpx7.
- → prot_Q99LL3 in the cytosol. prot_Q99LL3_exchange, encoded by Chst12.
- → prot_Q99LR1 in the cytosol. prot_Q99LR1_exchange, encoded by Abhd12.
- → prot_Q99LS3 in the cytosol. prot_Q99LS3_exchange, encoded by Psph.
- → prot_Q99LV7 in the cytosol. prot_Q99LV7_exchange, encoded by Pigx.
- → prot_Q99LY9 in the cytosol. prot_Q99LY9_exchange, encoded by Ndufs5.
- → prot_Q99M02 in the cytosol. prot_Q99M02_exchange, encoded by MARCHF2 [unknown_5].
- → prot_Q99M04 in the cytosol. prot_Q99M04_exchange, encoded by Lias.
- → prot_Q99M80 in the cytosol. prot_Q99M80_exchange, encoded by Ptprt.
- → prot_Q99MD6 in the cytosol. prot_Q99MD6_exchange, encoded by Txnrd3.
- → prot_Q99ME6 in the cytosol. prot_Q99ME6_exchange, encoded by Atp1b4.
- → prot_Q99MH5 in the cytosol. prot_Q99MH5_exchange, encoded by Nme5.
- → prot_Q99MK8 in the cytosol. prot_Q99MK8_exchange, encoded by Grk2.
- → prot_Q99ML2 in the cytosol. prot_Q99ML2_exchange, encoded by Tnk1.
- → prot_Q99MN1 in the cytosol. prot_Q99MN1_exchange, encoded by Kars.
- → prot_Q99MN9 in the cytosol. prot_Q99MN9_exchange, encoded by Pccb.
- → prot_Q99MP8 in the cytosol. prot_Q99MP8_exchange, encoded by Brap.
- → prot_Q99MQ3 in the cytosol. prot_Q99MQ3_exchange, encoded by Pink1.
- → prot_Q99MR8 in the cytosol. prot_Q99MR8_exchange, encoded by Mccc1.
- → prot_Q99MR9 in the cytosol. prot_Q99MR9_exchange, encoded by Ppp1r3a.
- → prot_Q99MW1 in the cytosol. prot_Q99MW1_exchange, encoded by Stk31.
- → prot_Q99MX0 in the cytosol. prot_Q99MX0_exchange, encoded by Tktl1.
- → prot_Q99MX1 in the cytosol. prot_Q99MX1_exchange, encoded by Usp26.
- → prot_Q99MY8 in the cytosol. prot_Q99MY8_exchange, encoded by Ash1l.
- → prot_Q99MZ7 in the cytosol. prot_Q99MZ7_exchange, encoded by Pecr.
- → prot_Q99N11 in the cytosol. prot_Q99N11_exchange, encoded by Dusp22.
- → prot_Q99N16 in the cytosol. prot_Q99N16_exchange, encoded by Cyp4f18.
- → prot_Q99N42 in the cytosol. prot_Q99N42_exchange, encoded by Tymp.
- → prot_Q99N57 in the cytosol. prot_Q99N57_exchange, encoded by Raf1.
- → prot_Q99N99 in the cytosol. prot_Q99N99_exchange, encoded by Srd5a2.
- → prot_Q99NB1 in the cytosol. prot_Q99NB1_exchange, encoded by Acss1.
- → prot_Q99NF1 in the cytosol. prot_Q99NF1_exchange, encoded by Bco2.
- → prot_Q99P27 in the cytosol. prot_Q99P27_exchange, encoded by Pla2g12b.
- → prot_Q99P88 in the cytosol. prot_Q99P88_exchange, encoded by Nup155.
- → prot_Q99PE8 in the cytosol. prot_Q99PE8_exchange, encoded by Abcg5.
- → prot_Q99PG0 in the cytosol. prot_Q99PG0_exchange, encoded by Aadac.
- → prot_Q99PI4 in the cytosol. prot_Q99PI4_exchange, encoded by Lpin3.
- → prot_Q99PI5 in the cytosol. prot_Q99PI5_exchange, encoded by Lpin2.
- → prot_Q99PM9 in the cytosol. prot_Q99PM9_exchange, encoded by Uck2.
- → prot_Q99PP7 in the cytosol. prot_Q99PP7_exchange, encoded by Trim33.
- → prot_Q99PU5 in the cytosol. prot_Q99PU5_exchange, encoded by Acsbg1.
- → prot_Q9CPP6 in the cytosol. prot_Q9CPP6_exchange, encoded by Ndufa5.
- → prot_Q9CPP7 in the cytosol. prot_Q9CPP7_exchange, encoded by Lipf.
- → prot_Q9CPQ1 in the cytosol. prot_Q9CPQ1_exchange, encoded by Cox6c.
- → prot_Q9CPT3 in the cytosol. prot_Q9CPT3_exchange, encoded by Nanp.
- → prot_Q9CPU0 in the cytosol. prot_Q9CPU0_exchange, encoded by Glo1.
- → prot_Q9CPU2 in the cytosol. prot_Q9CPU2_exchange, encoded by Ndufb2.
- → prot_Q9CPU4 in the cytosol. prot_Q9CPU4_exchange, encoded by Mgst3.
- → prot_Q9CPV4 in the cytosol. prot_Q9CPV4_exchange, encoded by Glod4.
- → prot_Q9CPV7 in the cytosol. prot_Q9CPV7_exchange, encoded by Zdhhc6.
- → prot_Q9CPX3 in the cytosol. prot_Q9CPX3_exchange, encoded by Lyzl1.
- → prot_Q9CPX8 in the cytosol. prot_Q9CPX8_exchange, encoded by Uqcr11.
- → prot_Q9CPY0 in the cytosol. prot_Q9CPY0_exchange, encoded by Mrm2.
- → prot_Q9CPY7 in the cytosol. prot_Q9CPY7_exchange, encoded by Lap3.
- → prot_Q9CQ26 in the cytosol. prot_Q9CQ26_exchange, encoded by Stambp.
- → prot_Q9CQ36 in the cytosol. prot_Q9CQ36_exchange, encoded by Pole4.
- → prot_Q9CQ37 in the cytosol. prot_Q9CQ37_exchange, encoded by Ube2t.
- → prot_Q9CQ54 in the cytosol. prot_Q9CQ54_exchange, encoded by Ndufc2.
- → prot_Q9CQ60 in the cytosol. prot_Q9CQ60_exchange, encoded by Pgls.
- → prot_Q9CQ62 in the cytosol. prot_Q9CQ62_exchange, encoded by Decr1.
- → prot_Q9CQ65 in the cytosol. prot_Q9CQ65_exchange, encoded by Mtap.
- → prot_Q9CQ69 in the cytosol. prot_Q9CQ69_exchange, encoded by Uqcrq.
- → prot_Q9CQ75 in the cytosol. prot_Q9CQ75_exchange, encoded by Ndufa2.
- → prot_Q9CQ91 in the cytosol. prot_Q9CQ91_exchange, encoded by Ndufa3.
- → prot_Q9CQA3 in the cytosol. prot_Q9CQA3_exchange, encoded by Sdhb.
- → prot_Q9CQA9 in the cytosol. prot_Q9CQA9_exchange, encoded by Ntpcr.
- → prot_Q9CQE0 in the cytosol. prot_Q9CQE0_exchange, encoded by Rnf138.
- → prot_Q9CQF6 in the cytosol. prot_Q9CQF6_exchange, encoded by Aasdhppt.
- → prot_Q9CQF9 in the cytosol. prot_Q9CQF9_exchange, encoded by Pcyox1.
- → prot_Q9CQG2 in the cytosol. prot_Q9CQG2_exchange, encoded by Mettl16.
- → prot_Q9CQH3 in the cytosol. prot_Q9CQH3_exchange, encoded by Ndufb5.
- → prot_Q9CQH8 in the cytosol. prot_Q9CQH8_exchange, encoded by Rpp14.
- → prot_Q9CQJ1 in the cytosol. prot_Q9CQJ1_exchange, encoded by Higd2a.
- → prot_Q9CQJ4 in the cytosol. prot_Q9CQJ4_exchange, encoded by Rnf2.
- → prot_Q9CQJ8 in the cytosol. prot_Q9CQJ8_exchange, encoded by Ndufb9.
- → prot_Q9CQL0 in the cytosol. prot_Q9CQL0_exchange, encoded by Mettl21A [unknown_6].
- → prot_Q9CQQ7 in the cytosol. prot_Q9CQQ7_exchange, encoded by Atp5pb.
- → prot_Q9CQR4 in the cytosol. prot_Q9CQR4_exchange, encoded by Acot13.
- → prot_Q9CQR6 in the cytosol. prot_Q9CQR6_exchange, encoded by Ppp6c.
- → prot_Q9CQS5 in the cytosol. prot_Q9CQS5_exchange, encoded by Riok2.
- → prot_Q9CQT1 in the cytosol. prot_Q9CQT1_exchange, encoded by Mri1.
- → prot_Q9CQW1 in the cytosol. prot_Q9CQW1_exchange, encoded by Ykt6.
- → prot_Q9CQY9 in the cytosol. prot_Q9CQY9_exchange, encoded by Ndufc1.
- → prot_Q9CQZ5 in the cytosol. prot_Q9CQZ5_exchange, encoded by Ndufa6.
- → prot_Q9CQZ6 in the cytosol. prot_Q9CQZ6_exchange, encoded by Ndufb3.
- → prot_Q9CQZ7 in the cytosol. prot_Q9CQZ7_exchange, encoded by Polr3k.
- → prot_Q9CR14 in the cytosol. prot_Q9CR14_exchange, encoded by Fancl.
- → prot_Q9CR16 in the cytosol. prot_Q9CR16_exchange, encoded by Ppid.
- → prot_Q9CR21 in the cytosol. prot_Q9CR21_exchange, encoded by Ndufab1.
- → prot_Q9CR33 in the cytosol. prot_Q9CR33_exchange, encoded by Mansc1.
- → prot_Q9CR42 in the cytosol. prot_Q9CR42_exchange, encoded by Ankrd1.
- → prot_Q9CR50 in the cytosol. prot_Q9CR50_exchange, encoded by Rchy1.
- → prot_Q9CR61 in the cytosol. prot_Q9CR61_exchange, encoded by Ndufb7.
- → prot_Q9CR68 in the cytosol. prot_Q9CR68_exchange, encoded by Uqcrfs1.
- → prot_Q9CR84 in the cytosol. prot_Q9CR84_exchange, encoded by Atp5g1.
- → prot_Q9CRA0 in the cytosol. prot_Q9CRA0_exchange, encoded by Art4.
- → prot_Q9CRA4 in the cytosol. prot_Q9CRA4_exchange, encoded by Msmo1.
- → prot_Q9CRB3 in the cytosol. prot_Q9CRB3_exchange, encoded by Urah.
- → prot_Q9CRC0 in the cytosol. prot_Q9CRC0_exchange, encoded by Vkorc1.
- → prot_Q9CRC9 in the cytosol. prot_Q9CRC9_exchange, encoded by Gnpda2.
- → prot_Q9CS42 in the cytosol. prot_Q9CS42_exchange, encoded by Prps2.
- → prot_Q9CUN6 in the cytosol. prot_Q9CUN6_exchange, encoded by Smurf1.
- → prot_Q9CW73 in the cytosol. prot_Q9CW73_exchange, encoded by B3gat1.
- → prot_Q9CWG1 in the cytosol. prot_Q9CWG1_exchange, encoded by Glipr1.
- → prot_Q9CWH5 in the cytosol. prot_Q9CWH5_exchange, encoded by Trmt11.
- → prot_Q9CWJ9 in the cytosol. prot_Q9CWJ9_exchange, encoded by Atic.
- → prot_Q9CWP8 in the cytosol. prot_Q9CWP8_exchange, encoded by Pold4.
- → prot_Q9CWQ0 in the cytosol. prot_Q9CWQ0_exchange, encoded by Dph5.
- → prot_Q9CWR2 in the cytosol. prot_Q9CWR2_exchange, encoded by Smyd3.
- → prot_Q9CWR8 in the cytosol. prot_Q9CWR8_exchange, encoded by Dnmt3l.
- → prot_Q9CWS0 in the cytosol. prot_Q9CWS0_exchange, encoded by Ddah1.
- → prot_Q9CWU2 in the cytosol. prot_Q9CWU2_exchange, encoded by Zdhhc13.
- → prot_Q9CWU9 in the cytosol. prot_Q9CWU9_exchange, encoded by Nup37.
- → prot_Q9CWX4 in the cytosol. prot_Q9CWX4_exchange, encoded by Rpusd4.
- → prot_Q9CWY3 in the cytosol. prot_Q9CWY3_exchange, encoded by Setd6.
- → prot_Q9CX98 in the cytosol. prot_Q9CX98_exchange, encoded by Cyp2u1.
- → prot_Q9CXF0 in the cytosol. prot_Q9CXF0_exchange, encoded by Kynu.
- → prot_Q9CXG3 in the cytosol. prot_Q9CXG3_exchange, encoded by Ppil4.
- → prot_Q9CXI0 in the cytosol. prot_Q9CXI0_exchange, encoded by Coq5.
- → prot_Q9CXR4 in the cytosol. prot_Q9CXR4_exchange, encoded by Pigc.
- → prot_Q9CXV1 in the cytosol. prot_Q9CXV1_exchange, encoded by Sdhd.
- → prot_Q9CXY9 in the cytosol. prot_Q9CXY9_exchange, encoded by Pigk.
- → prot_Q9CXZ1 in the cytosol. prot_Q9CXZ1_exchange, encoded by Ndufs4.
- → prot_Q9CY21 in the cytosol. prot_Q9CY21_exchange, encoded by Bud23.
- → prot_Q9CY27 in the cytosol. prot_Q9CY27_exchange, encoded by Tecr.
- → prot_Q9CY34 in the cytosol. prot_Q9CY34_exchange, encoded by Ube2f.
- → prot_Q9CY45 in the cytosol. prot_Q9CY45_exchange, encoded by Eef1akmt1.
- → prot_Q9CY64 in the cytosol. prot_Q9CY64_exchange, encoded by Blvra.
- → prot_Q9CY86 in the cytosol. prot_Q9CY86_exchange, encoded by Sapcd1.
- → prot_Q9CY97 in the cytosol. prot_Q9CY97_exchange, encoded by Ssu72.
- → prot_Q9CYK2 in the cytosol. prot_Q9CYK2_exchange, encoded by Qpct.
- → prot_Q9CYN2 in the cytosol. prot_Q9CYN2_exchange, encoded by Spcs2.
- → prot_Q9CYR6 in the cytosol. prot_Q9CYR6_exchange, encoded by Pgm3.
- → prot_Q9CZ09 in the cytosol. prot_Q9CZ09_exchange, encoded by Mettl18.
- → prot_Q9CZ13 in the cytosol. prot_Q9CZ13_exchange, encoded by Uqcrc1.
- → prot_Q9CZ57 in the cytosol. prot_Q9CZ57_exchange, encoded by Nsun4.
- → prot_Q9CZB0 in the cytosol. prot_Q9CZB0_exchange, encoded by Sdhc.
- → prot_Q9CZD3 in the cytosol. prot_Q9CZD3_exchange, encoded by Gars.
- → prot_Q9CZL5 in the cytosol. prot_Q9CZL5_exchange, encoded by Pcbd2.
- → prot_Q9CZN7 in the cytosol. prot_Q9CZN7_exchange, encoded by Shmt2.
- → prot_Q9CZS1 in the cytosol. prot_Q9CZS1_exchange, encoded by Aldh1b1.
- → prot_Q9CZT4 in the cytosol. prot_Q9CZT4_exchange, encoded by Polr3e.
- → prot_Q9CZU3 in the cytosol. prot_Q9CZU3_exchange, encoded by Mtrex.
- → prot_Q9CZU6 in the cytosol. prot_Q9CZU6_exchange, encoded by Cs.
- → prot_Q9CZW4 in the cytosol. prot_Q9CZW4_exchange, encoded by Acsl3.
- → prot_Q9CZW6 in the cytosol. prot_Q9CZW6_exchange, encoded by Rnf146.
- → prot_Q9CZX0 in the cytosol. prot_Q9CZX0_exchange, encoded by Elp3.
- → prot_Q9CZX7 in the cytosol. prot_Q9CZX7_exchange, encoded by Pip4p2.
- → prot_Q9D009 in the cytosol. prot_Q9D009_exchange, encoded by Lipt2.
- → prot_Q9D020 in the cytosol. prot_Q9D020_exchange, encoded by Nt5c3.
- → prot_Q9D051 in the cytosol. prot_Q9D051_exchange, encoded by Pdhb.
- → prot_Q9D074 in the cytosol. prot_Q9D074_exchange, encoded by Mgrn1.
- → prot_Q9D075 in the cytosol. prot_Q9D075_exchange, encoded by Trmt10b.
- → prot_Q9D081 in the cytosol. prot_Q9D081_exchange, encoded by Alg14.
- → prot_Q9D099 in the cytosol. prot_Q9D099_exchange, encoded by Acer3.
- → prot_Q9D0C1 in the cytosol. prot_Q9D0C1_exchange, encoded by Rnf115.
- → prot_Q9D0D3 in the cytosol. prot_Q9D0D3_exchange, encoded by Mtpap.
- → prot_Q9D0F6 in the cytosol. prot_Q9D0F6_exchange, encoded by Rfc5.
- → prot_Q9D0F9 in the cytosol. prot_Q9D0F9_exchange, encoded by Pgm1.
- → prot_Q9D0I9 in the cytosol. prot_Q9D0I9_exchange, encoded by Rars.
- → prot_Q9D0K2 in the cytosol. prot_Q9D0K2_exchange, encoded by Oxct1.
- → prot_Q9D0L8 in the cytosol. prot_Q9D0L8_exchange, encoded by Rnmt.
- → prot_Q9D0M3 in the cytosol. prot_Q9D0M3_exchange, encoded by Cyc1.
- → prot_Q9D0R2 in the cytosol. prot_Q9D0R2_exchange, encoded by Tars.
- → prot_Q9D0T2 in the cytosol. prot_Q9D0T2_exchange, encoded by Dusp12.
- → prot_Q9D0W5 in the cytosol. prot_Q9D0W5_exchange, encoded by Ppil1.
- → prot_Q9D110 in the cytosol. prot_Q9D110_exchange, encoded by Mthfs.
- → prot_Q9D142 in the cytosol. prot_Q9D142_exchange, encoded by Nudt14.
- → prot_Q9D1A2 in the cytosol. prot_Q9D1A2_exchange, encoded by Cndp2.
- → prot_Q9D1C1 in the cytosol. prot_Q9D1C1_exchange, encoded by Ube2c.
- → prot_Q9D1C3 in the cytosol. prot_Q9D1C3_exchange, encoded by Pyurf.
- → prot_Q9D1E6 in the cytosol. prot_Q9D1E6_exchange, encoded by Tbcb.
- → prot_Q9D1E8 in the cytosol. prot_Q9D1E8_exchange, encoded by Agpat5.
- → prot_Q9D1G2 in the cytosol. prot_Q9D1G2_exchange, encoded by Pmvk.
- → prot_Q9D1I5 in the cytosol. prot_Q9D1I5_exchange, encoded by Mcee.
- → prot_Q9D1M0 in the cytosol. prot_Q9D1M0_exchange, encoded by Sec13.
- → prot_Q9D1M7 in the cytosol. prot_Q9D1M7_exchange, encoded by Fkbp11.
- → prot_Q9D1N2 in the cytosol. prot_Q9D1N2_exchange, encoded by Gpihbp1.
- → prot_Q9D1P2 in the cytosol. prot_Q9D1P2_exchange, encoded by Kat8.
- → prot_Q9D1Q4 in the cytosol. prot_Q9D1Q4_exchange, encoded by Dpm3.
- → prot_Q9D270 in the cytosol. prot_Q9D270_exchange, encoded by Zdhhc21.
- → prot_Q9D273 in the cytosol. prot_Q9D273_exchange, encoded by Mmab.
- → prot_Q9D2C6 in the cytosol. prot_Q9D2C6_exchange, encoded by Polr3h.
- → prot_Q9D2E1 in the cytosol. prot_Q9D2E1_exchange, encoded by Tssk3.
- → prot_Q9D2F7 in the cytosol. prot_Q9D2F7_exchange, encoded by Nup210l.
- → prot_Q9D2G2 in the cytosol. prot_Q9D2G2_exchange, encoded by Dlst.
- → prot_Q9D2G5 in the cytosol. prot_Q9D2G5_exchange, encoded by Synj2.
- → prot_Q9D2H2 in the cytosol. prot_Q9D2H2_exchange, encoded by Ak7.
- → prot_Q9D2N8 in the cytosol. prot_Q9D2N8_exchange, encoded by Galnt15.
- → prot_Q9D2R0 in the cytosol. prot_Q9D2R0_exchange, encoded by Aacs.
- → prot_Q9D2Y4 in the cytosol. prot_Q9D2Y4_exchange, encoded by Mlkl.
- → prot_Q9D2Y9 in the cytosol. prot_Q9D2Y9_exchange, encoded by Elovl7.
- → prot_Q9D304 in the cytosol. prot_Q9D304_exchange, encoded by Rnf128.
- → prot_Q9D306 in the cytosol. prot_Q9D306_exchange, encoded by Mgat4c.
- → prot_Q9D358 in the cytosol. prot_Q9D358_exchange, encoded by Acp1.
- → prot_Q9D379 in the cytosol. prot_Q9D379_exchange, encoded by Ephx1.
- → prot_Q9D3B1 in the cytosol. prot_Q9D3B1_exchange, encoded by Hacd2.
- → prot_Q9D3D9 in the cytosol. prot_Q9D3D9_exchange, encoded by Atp5d.
- → prot_Q9D404 in the cytosol. prot_Q9D404_exchange, encoded by Oxsm.
- → prot_Q9D411 in the cytosol. prot_Q9D411_exchange, encoded by Tssk4.
- → prot_Q9D483 in the cytosol. prot_Q9D483_exchange, encoded by Polr3c.
- → prot_Q9D4B1 in the cytosol. prot_Q9D4B1_exchange, encoded by Sgms2.
- → prot_Q9D4D4 in the cytosol. prot_Q9D4D4_exchange, encoded by Tktl2.
- → prot_Q9D4F2 in the cytosol. prot_Q9D4F2_exchange, encoded by Plpp6.
- → prot_Q9D4M9 in the cytosol. prot_Q9D4M9_exchange, encoded by Galnt15.
- → prot_Q9D4R2 in the cytosol. prot_Q9D4R2_exchange, encoded by Mgat4d.
- → prot_Q9D4V0 in the cytosol. prot_Q9D4V0_exchange, encoded by Etnk1.
- → prot_Q9D517 in the cytosol. prot_Q9D517_exchange, encoded by Agpat3.
- → prot_Q9D518 in the cytosol. prot_Q9D518_exchange, encoded by Fam227b.
- → prot_Q9D5H4 in the cytosol. prot_Q9D5H4_exchange, encoded by Ftmt.
- → prot_Q9D5J6 in the cytosol. prot_Q9D5J6_exchange, encoded by Shpk.
- → prot_Q9D5N8 in the cytosol. prot_Q9D5N8_exchange, encoded by Satl1.
- → prot_Q9D658 in the cytosol. prot_Q9D658_exchange, encoded by Ptp4a3.